ArabidopsisCoreModel (emilpaulitz/PCM): Purine metabolism
Organism: an organism or community that the file does not name
3 reactions and 17 genes.
The model file names no subsystems; reactions are grouped by the subsystem or pathway that their identifiers have in BiGG, VMH, KEGG or MetaCyc, so a group may be only a fragment of its pathway.

1. ATP synthase (cplx5_m), EC 7.1.2.2
   ADP [mitochondrion] + Orthophosphate [mitochondrion] + 3 H+ [intermembraneSpace] <-> 2 H+ [mitochondrion] + H2O [mitochondrion] + ATP [mitochondrion]
   Genes: ATPA and (At5g08670 or At5g08690 or At5g08680) and ATPC and (At5g13450 or At5g47030) and At1g51650 and (ATP6-1 or ATP6-2) and (AtMg00640 or YMF19) and (ATP9 or atp9) and At3g52300

2. adenine phosphoribosyltransferase (ADPT2), EC 2.4.2.7
   Diphosphate + 1-(5''-Phosphoribosyl)-5-amino-4-imidazolecarboxamide <-> 5-Phosphoribosyl 1-pyrophosphate + C04051  (chloroplast)
   Genes: sll1430

3. nucleoside-diphosphate kinase (ATP IDP) (NDPK9), EC 2.7.4.6
   ATP + IDP <-> ADP + ITP  (chloroplast)
   Genes: sll1852

Genes: ATPA, At5g08670, At5g08690, At5g08680, ATPC, At5g13450, At5g47030, At1g51650, ATP6-1, ATP6-2, AtMg00640, YMF19, ATP9, atp9, At3g52300, sll1430, sll1852